Pathway: Citrate cycle (TCA cycle) - Staphylococcus aureus Bmb9393 (MRSA)
KEGG pathway saur00020
Organism: Staphylococcus aureus Bmb9393 (MRSA) (Prokaryotes > Bacteria > Bacilli > Staphylococcus)
The steps and any description are KEGG's general ones. This genome's genes are matched to them by orthology.
Class: Metabolism > Carbohydrate metabolism

[Citrate cycle (TCA cycle, Krebs cycle) (module M00009, complete in this genome)]
(1) Acetyl-CoA + Oxaloacetate <=> Citrate. Citrate + CoA <=> Acetyl-CoA + H2O + Oxaloacetate (R00351, EC 2.3.3.5). Catalysed by 2-methylcitrate synthase: citZ (SABB_01821).
(2) Citrate <=> Isocitrate. Citrate <=> cis-Aconitate + H2O (R01325, EC 4.2.1.3). Catalysed by aconitate hydratase A / 2-methylisocitrate dehydratase: acnA (SABB_00160). Then: Isocitrate <=> cis-Aconitate + H2O (R01900, EC 4.2.1.3). Catalysed by aconitate hydratase A / 2-methylisocitrate dehydratase: acnA. Alternatively: Citrate <=> Isocitrate (R01324, EC 4.2.1.3). Catalysed by aconitate hydratase A / 2-methylisocitrate dehydratase: acnA.
(3) Isocitrate => 2-Oxoglutarate. Isocitrate + NADP+ <=> Oxalosuccinate + NADPH + H+ (R01899, EC 1.1.1.42). Catalysed by isocitrate dehydrogenase: icd (SABB_01820). Then: Oxalosuccinate <=> 2-Oxoglutarate + CO2 (R00268, EC 1.1.1.42). Catalysed by isocitrate dehydrogenase: icd. Alternatively: Isocitrate + NADP+ <=> 2-Oxoglutarate + CO2 + NADPH + H+ (R00267, EC 1.1.1.42). Catalysed by isocitrate dehydrogenase: icd.
(4) 2-Oxoglutarate + Enzyme N6-(lipoyl)lysine => [Dihydrolipoyllysine-residue succinyltransferase] S-succinyldihydrolipoyllysine. 2-Oxoglutarate + Thiamin diphosphate <=> 3-Carboxy-1-hydroxypropyl-ThPP + CO2 (R00621, EC 1.2.4.2). Catalysed by 2-oxoglutarate dehydrogenase E1 component: odhA (SABB_00100). Then: 3-Carboxy-1-hydroxypropyl-ThPP + Enzyme N6-(lipoyl)lysine <=> [Dihydrolipoyllysine-residue succinyltransferase] S-succinyldihydrolipoyllysine + Thiamin diphosphate (R03316, EC 1.2.4.2). Catalysed by 2-oxoglutarate dehydrogenase E1 component: odhA. Alternatively: 2-Oxoglutarate + Enzyme N6-(lipoyl)lysine <=> [Dihydrolipoyllysine-residue succinyltransferase] S-succinyldihydrolipoyllysine + CO2 (R01700, EC 1.2.4.2). Catalysed by 2-oxoglutarate dehydrogenase E1 component: odhA.
(5) [Dihydrolipoyllysine-residue succinyltransferase] S-succinyldihydrolipoyllysine <=> Succinyl-CoA + Enzyme N6-(dihydrolipoyl)lysine. Succinyl-CoA + Enzyme N6-(dihydrolipoyl)lysine <=> CoA + [Dihydrolipoyllysine-residue succinyltransferase] S-succinyldihydrolipoyllysine (R02570, EC 2.3.1.61). Catalysed by 2-oxoglutarate dehydrogenase E2 component (dihydrolipoamide succinyltransferase): odhB (SABB_00101).
(6) Enzyme N6-(dihydrolipoyl)lysine <=> Enzyme N6-(lipoyl)lysine. Enzyme N6-(dihydrolipoyl)lysine + NAD+ <=> Enzyme N6-(lipoyl)lysine + NADH + H+ (R07618, EC 1.8.1.4). Catalysed by dihydrolipoyl dehydrogenase: bfmBC (SABB_00441), pdhD (SABB_01060).
* Alternative to steps 4-5: 2-Oxoglutarate <=> Succinyl-CoA. 2 Reduced ferredoxin + Succinyl-CoA + CO2 + 2 H+ <=> 2 Oxidized ferredoxin + 2-Oxoglutarate + CoA (R01197, EC 1.2.7.11, 1.2.7.3). Catalysed by 2-oxoglutarate/2-oxoacid ferredoxin oxidoreductase subunit alpha: SABB_06136; 2-oxoglutarate/2-oxoacid ferredoxin oxidoreductase subunit beta: korB (SABB_00216).
(7) Succinyl-CoA <=> Succinate. ATP + Succinate + CoA <=> ADP + Orthophosphate + Succinyl-CoA (R00405, EC 6.2.1.5). Catalysed by succinyl-CoA synthetase alpha subunit: sucD (SABB_00260); succinyl-CoA synthetase beta subunit: sucC (SABB_00261).
(8) Succinate <=> Fumarate. Quinone + Succinate <=> Hydroquinone + Fumarate (R02164, EC 1.3.5.1). Catalysed by succinate dehydrogenase flavoprotein subunit: sdhA (SABB_00350); succinate dehydrogenase iron-sulfur subunit: sdhB (SABB_00349); succinate dehydrogenase cytochrome b subunit: sdhC (SABB_00351).
(9) Fumarate <=> (S)-Malate. (S)-Malate <=> Fumarate + H2O (R01082, EC 4.2.1.2). Catalysed by fumarate hydratase, class II: fumC (SABB_01970).
(10) (S)-Malate => Oxaloacetate. (S)-Malate + Quinone <=> Oxaloacetate + Hydroquinone (R00361, EC 1.1.5.4). Catalysed by malate dehydrogenase (quinone): mqo1 (SABB_01308), mqo2 (SABB_03159).

[Pyruvate oxidation, pyruvate => acetyl-CoA (module M00307, complete in this genome)]
(1) Pyruvate + Thiamin diphosphate => 2-(alpha-Hydroxyethyl)thiamine diphosphate. Pyruvate + Thiamin diphosphate <=> 2-(alpha-Hydroxyethyl)thiamine diphosphate + CO2 (R00014, EC 1.2.4.1). Catalysed by pyruvate dehydrogenase E1 component subunit alpha: pdhA (SABB_01057); pyruvate dehydrogenase E1 component subunit beta: pdhB (SABB_01058).
(2) 2-(alpha-Hydroxyethyl)thiamine diphosphate + Enzyme N6-(lipoyl)lysine <=> [Dihydrolipoyllysine-residue acetyltransferase] S-acetyldihydrolipoyllysine + Thiamin diphosphate (R03270, EC 1.2.4.1). Catalysed by pyruvate dehydrogenase E1 component subunit alpha: pdhA; pyruvate dehydrogenase E1 component subunit beta: pdhB.
(3) [Dihydrolipoyllysine-residue acetyltransferase] S-acetyldihydrolipoyllysine <=> Acetyl-CoA + Enzyme N6-(dihydrolipoyl)lysine. Acetyl-CoA + Enzyme N6-(dihydrolipoyl)lysine <=> CoA + [Dihydrolipoyllysine-residue acetyltransferase] S-acetyldihydrolipoyllysine (R02569, EC 2.3.1.12). Catalysed by pyruvate dehydrogenase E2 component (dihydrolipoyllysine-residue acetyltransferase): pdhC (SABB_01059).
* Alternative to steps 1-3: Pyruvate => Acetyl-CoA. Pyruvate + CoA + NAD+ <=> Acetyl-CoA + CO2 + NADH + H+ (R00209, EC 1.2.1.104). Catalysed by pyruvate dehydrogenase E1 component subunit alpha: pdhA; pyruvate dehydrogenase E1 component subunit beta: pdhB; dihydrolipoyl dehydrogenase: bfmBC, pdhD; pyruvate dehydrogenase E2 component (dihydrolipoyllysine-residue acetyltransferase): pdhC. Alternatively: 2 Reduced ferredoxin + Acetyl-CoA + CO2 + 2 H+ <=> 2 Oxidized ferredoxin + Pyruvate + CoA (R01196, EC 1.2.7.11). Catalysed by 2-oxoglutarate/2-oxoacid ferredoxin oxidoreductase subunit alpha: SABB_06136; 2-oxoglutarate/2-oxoacid ferredoxin oxidoreductase subunit beta: korB.
(4) Enzyme N6-(dihydrolipoyl)lysine <=> Enzyme N6-(lipoyl)lysine. Reaction R07618 (bfmBC, pdhD), as in step 6 of module M00009.

[Further reactions]
* Oxaloacetate => Phosphoenolpyruvate. ATP + Oxaloacetate <=> ADP + Phosphoenolpyruvate + CO2 (R00341, EC 4.1.1.49). Catalysed by phosphoenolpyruvate carboxykinase (ATP): pckA (SABB_01913).
* Pyruvate => Oxaloacetate. ATP + Pyruvate + HCO3- <=> ADP + Orthophosphate + Oxaloacetate (R00344, EC 6.4.1.1). Catalysed by pyruvate carboxylase: SABB_06107.

[Modules complete in this genome]
* Citrate cycle, first carbon oxidation, oxaloacetate => 2-oxoglutarate (M00010)
* Citrate cycle, second carbon oxidation, 2-oxoglutarate => oxaloacetate (M00011)
* Gluconeogenesis, oxaloacetate => fructose-6P (M00003)
* Citrate cycle (TCA cycle, Krebs cycle) (M00009)
* Pyruvate oxidation, pyruvate => acetyl-CoA (M00307)
